Nicotinate and nicotinamide metabolism in Barnesiella viscericola DSM 18177
Subsystem of KBase model GCF_000512915.1, a genome-scale metabolic model of Barnesiella viscericola DSM 18177. It holds 11 reactions and 10 genes.
The model file names no subsystems; reactions are grouped by the subsystem or pathway that their identifiers have in BiGG, VMH, KEGG or MetaCyc, so a group may be only a fragment of its pathway.

- H2O + Nicotinamide ribonucleotide → Phosphate + N-Ribosylnicotinamide in the cytosol. Nicotinamide ribonucleotide phosphohydrolase (EC 3.1.3.5), encoded by BARVI_RS09385 and BARVI_RS09390. KEGG R02323.
- Phosphate + N-Ribosylnicotinamide ⇌ H+ + Nicotinamide + Ribose 1-phosphate in the cytosol. N-Ribosylnicotinamide:orthophosphate ribosyltransferase (EC 2.4.2.1), encoded by BARVI_RS05265 and BARVI_RS03920. KEGG R02294.
- Phosphate + Nicotinate D-ribonucleoside ⇌ H+ + Niacin + Ribose 1-phosphate in the cytosol. Nicotinate D-ribonucleoside:orthophosphate ribosyltransferase (EC 2.4.2.1), encoded by BARVI_RS05265 and BARVI_RS03920. KEGG R02295.
- ATP + NAD ⇌ NADP + ADP + H+ in the cytosol. ATP:NAD+ 2'-phosphotransferase (EC 2.7.1.23), encoded by BARVI_RS08890. KEGG R00104.
- O2 + L-Aspartate → H2O2 + H+ + Iminoaspartate in the cytosol. L-aspartate:oxygen oxidoreductase (EC 1.4.3.16), encoded by nadB. KEGG R00481.
- Glycerone-phosphate + Iminoaspartate → 2 H2O + Phosphate + Quinolinate in the cytosol. glycerone phosphate:iminosuccinate alkyltransferase (cyclizing) (EC 2.5.1.72), encoded by nadA. KEGG R04292.
- H+ + PRPP + Quinolinate → CO2 + PPi + Nicotinate ribonucleotide in the cytosol. Nicotinate-nucleotide:pyrophosphate phosphoribosyltransferase (carboxylating) (EC 2.4.2.19), encoded by nadC. KEGG R03348.
- H2O + Nicotinate ribonucleotide ⇌ Phosphate + Nicotinate D-ribonucleoside in the cytosol. Nicotinate D-ribonucleotide phosphohydrolase (EC 3.1.3.5), encoded by BARVI_RS09385 and BARVI_RS09390. KEGG R03346.
- ATP + Nicotinate ribonucleotide ⇌ PPi + Deamido-NAD in the cytosol. ATP:nicotinamide-nucleotide adenylyltransferase (EC 2.7.7.1, 2.7.7.18), encoded by nadD. KEGG R03005.
- H2O + ATP + L-Glutamine + Deamido-NAD → NAD + PPi + AMP + L-Glutamate + 2 H+ in the cytosol. Deamido-NAD+:L-glutamine amido-ligase (AMP-forming) (EC 6.3.5.1), encoded by BARVI_RS12395. KEGG R00257.
- ATP + NH3 + Deamido-NAD → NAD + PPi + AMP + 2 H+ in the cytosol. deamido-NAD+:ammonia ligase (AMP-forming) (EC 6.3.1.5, 6.3.5.1), encoded by BARVI_RS12395. KEGG R00189.

Genes: nadA, BARVI_RS09385, BARVI_RS09390, BARVI_RS12395, nadC, nadD, BARVI_RS05265, BARVI_RS03920, BARVI_RS08890, nadB